Vitamin B12 metabolism in Streptococcus lutetiensis 033
Subsystem of AGORA2 Streptococcus lutetiensis 033, a genome-scale metabolic model of Streptococcus lutetiensis 033, version 2.01. It holds 7 reactions and 1 gene.

1. Cobinamide adenyltransferase, EC 2.5.1.17
   ATP + Cobinamide + H+ <-> Adenosyl cobinamide + triphosphate(5-)  (cytosol)
   MetaNetX MNXR81868

2. Adenosyl cobinamide kinase, EC 2.7.1.156
   Adenosyl cobinamide + ATP -> Adenosyl cobinamide phosphate + ADP + H+  (cytosol)
   MetaNetX MNXR81559

3. Adenosyl cobinamide phosphate guanyltransferase, EC 2.7.1.156
   Adenosyl cobinamide phosphate + GTP + H+ -> Adenosine-GDP-cobinamide + Diphosphate  (cytosol)
   MetaNetX MNXR356

4. Adenosylcobalamin 5-phosphate synthase, EC 3.1.3.73
   Adenosine-GDP-cobinamide + N1-(alpha-D-ribosyl)-5,6-dimethylbenzimidazole -> Adenosylcobalamin + GMP + H+  (cytosol)
   MetaNetX MNXR81563

5. precorrin-8X methylmutase, EC 5.4.1.2
   cobalt-precorrin 8 <-> Cobyrinate  (cytosol)
   Genes: g.206799.CDS.1309
   MetaNetX MNXR82041

6. precorrin-8X methylmutase, EC 5.4.1.2
   H+ + Precorrin 8 -> Hydrogenobyrinate  (cytosol)
   Genes: g.206799.CDS.1309
   MetaNetX MNXR83577

7. alpha-ribazole 5-phosphate phosphatase, EC 3.1.3.-
   N1-(5-Phospho-alpha-D-ribosyl)-5,6-dimethylbenzimidazole + H2O -> phosphate + N1-(alpha-D-ribosyl)-5,6-dimethylbenzimidazole  (cytosol)
   MetaNetX MNXR4671